A KEGG organism pathway
Organism: Acinetobacter thermotolerans (Prokaryotes > Bacteria > other Gammaproteobacteria > Acinetobacter)
Genes are placed on KEGG's reference pathway by orthology. The organism may not use every step.
Only part of this genome's gene assignments is listed here.

Reaction sequence 1:
(1) D-Fructose 6-phosphate => D-Glucosamine 6-phosphate. L-Glutamine + D-Fructose 6-phosphate <=> L-Glutamate + D-Glucosamine 6-phosphate (R00768, EC 2.6.1.16). Catalysed by glutamine---fructose-6-phosphate transaminase (isomerizing): glmS (ABEF79_15690).
(2) D-Glucosamine 6-phosphate => alpha-D-Glucosamine 1-phosphate. alpha-D-Glucosamine 1-phosphate <=> D-Glucosamine 6-phosphate (R02060, EC 5.4.2.10). Catalysed by phosphoglucosamine mutase: glmM (ABEF79_00695).
(3) alpha-D-Glucosamine 1-phosphate => N-Acetyl-alpha-D-glucosamine 1-phosphate. Acetyl-CoA + alpha-D-Glucosamine 1-phosphate <=> CoA + N-Acetyl-alpha-D-glucosamine 1-phosphate (R05332, EC 2.3.1.157). Catalysed by bifunctional UDP-N-acetylglucosamine pyrophosphorylase / glucosamine-1-phosphate N-acetyltransferase: glmU (ABEF79_15685).
(4) N-Acetyl-alpha-D-glucosamine 1-phosphate => UDP-N-acetyl-alpha-D-glucosamine. UTP + N-Acetyl-alpha-D-glucosamine 1-phosphate <=> Diphosphate + UDP-N-acetyl-alpha-D-glucosamine (R00416, EC 2.7.7.23). Catalysed by bifunctional UDP-N-acetylglucosamine pyrophosphorylase / glucosamine-1-phosphate N-acetyltransferase: glmU.
(5) UDP-N-acetyl-alpha-D-glucosamine => UDP-N-acetyl-3-(1-carboxyvinyl)-D-glucosamine. Phosphoenolpyruvate + UDP-N-acetyl-alpha-D-glucosamine <=> UDP-N-acetyl-3-(1-carboxyvinyl)-D-glucosamine + Orthophosphate (R00660, EC 2.5.1.7). Catalysed by UDP-N-acetylglucosamine 1-carboxyvinyltransferase: murA (ABEF79_03010).
(6) UDP-N-acetyl-3-(1-carboxyvinyl)-D-glucosamine => UDP-N-acetylmuramate. UDP-N-acetylmuramate + NAD+ <=> UDP-N-acetyl-3-(1-carboxyvinyl)-D-glucosamine + NADH + H+ (R03191, EC 1.3.1.98). Catalysed by UDP-N-acetylmuramate dehydrogenase: murB (ABEF79_06590). Alternatively: UDP-N-acetylmuramate + NADP+ <=> UDP-N-acetyl-3-(1-carboxyvinyl)-D-glucosamine + NADPH + H+ (R03192, EC 1.3.1.98). Catalysed by UDP-N-acetylmuramate dehydrogenase: murB.

Reaction sequence 2 (genes listed for only part of it):
(1) D-Ribulose 5-phosphate => D-Arabinose 5-phosphate. Reaction R01530.
(2) D-Arabinose 5-phosphate => 3-Deoxy-D-manno-octulosonate 8-phosphate. 3-Deoxy-D-manno-octulosonate 8-phosphate + Orthophosphate <=> Phosphoenolpyruvate + D-Arabinose 5-phosphate + H2O (R03254, EC 2.5.1.55). Catalysed by 2-dehydro-3-deoxyphosphooctonate aldolase (KDO 8-P synthase): kdsA (ABEF79_08355).
(3) 3-Deoxy-D-manno-octulosonate 8-phosphate => 3-Deoxy-D-manno-octulosonate. Reaction R03350.
(4) 3-Deoxy-D-manno-octulosonate => CMP-3-deoxy-D-manno-octulosonate. CTP + 3-Deoxy-D-manno-octulosonate <=> Diphosphate + CMP-3-deoxy-D-manno-octulosonate (R03351, EC 2.7.7.38). Catalysed by 3-deoxy-manno-octulosonate cytidylyltransferase (CMP-KDO synthetase): kdsB (ABEF79_06300).

Reaction sequence 3 (genes listed for only part of it):
(1) D-Glucose 1-phosphate => dTDP-glucose. dTTP + D-Glucose 1-phosphate <=> Diphosphate + dTDP-glucose (R02328, EC 2.7.7.24). Catalysed by glucose-1-phosphate thymidylyltransferase: rfbA (ABEF79_02695).
(2) dTDP-glucose => dTDP-4-oxo-6-deoxy-D-glucose. dTDP-glucose <=> dTDP-4-oxo-6-deoxy-D-glucose + H2O (R06513, EC 4.2.1.46). Catalysed by dTDP-glucose 4,6-dehydratase: rfbB (ABEF79_02690).
(3) dTDP-4-oxo-6-deoxy-D-glucose => dTDP-4-dehydro-beta-L-rhamnose. Reaction R06514.
(4) dTDP-4-dehydro-beta-L-rhamnose => dTDP-L-rhamnose. Reaction R02777.

Reaction sequence 4 (genes listed for only part of it):
(1) UDP-N-acetyl-alpha-D-glucosamine => UDP-N-acetyl-2-amino-2-deoxy-D-glucuronate. UDP-N-acetyl-alpha-D-glucosamine + 2 NAD+ + H2O <=> UDP-N-acetyl-2-amino-2-deoxy-D-glucuronate + 2 NADH + 2 H+ (R00421, EC 1.1.1.136). Catalysed by UDP-N-acetyl-D-glucosamine/UDP-N-acetyl-D-galactosamine dehydrogenase: tviB (ABEF79_15780).
(2) UDP-N-acetyl-2-amino-2-deoxy-D-glucuronate <=> UDP-N-acetyl-D-galactosaminuronic acid. Reaction R08706.
(3) From the substrate of step 1: UDP-N-acetyl-alpha-D-glucosamine <=> UDP-N-acetyl-D-galactosamine. Reaction R00418.
(4) UDP-N-acetyl-D-galactosamine => UDP-N-acetyl-D-galactosaminuronic acid. UDP-N-acetyl-D-galactosamine + 2 NAD+ + H2O <=> UDP-N-acetyl-D-galactosaminuronic acid + 2 NADH + 2 H+ (R06894, EC 1.1.1.-). Catalysed by UDP-N-acetyl-D-glucosamine/UDP-N-acetyl-D-galactosamine dehydrogenase: tviB.

Further reactions:
* N-Acetylmuramic acid alpha-1-phosphate => UDP-N-acetylmuramate. N-Acetylmuramic acid alpha-1-phosphate + UTP <=> UDP-N-acetylmuramate + Diphosphate (R11025, EC 2.7.7.99). Catalysed by N-acetyl-alpha-D-muramate 1-phosphate uridylyltransferase: murU (ABEF79_06260).
* D-Glucose 1-phosphate => UDP-glucose. UTP + D-Glucose 1-phosphate <=> Diphosphate + UDP-glucose (R00289, EC 2.7.7.9). Catalysed by UTP--glucose-1-phosphate uridylyltransferase: galU (ABEF79_15715).
* UDP-N-acetyl-alpha-D-glucosamine <=> UDP-N-acetyl-D-mannosamine (R00420, EC 5.1.3.14). Catalysed by UDP-N-acetylglucosamine 2-epimerase (non-hydrolysing): wecB (ABEF79_15600).
* alpha-D-Glucose 6-phosphate <=> D-Fructose 6-phosphate (R13199, EC 5.3.1.9). Catalysed by glucose-6-phosphate isomerase: pgi (ABEF79_15705).

This pathway is Biosynthesis of nucleotide sugars - Acinetobacter thermotolerans.
KEGG pathway atv01250
Class: Pathway map

Modules complete in this genome:
* CMP-KDO biosynthesis, ribulose-5P => CMP-KDO (M00063)
* UDP-GlcNAc biosynthesis, prokaryotes, Fru-6P => UDP-GlcNAc (M00909)
* UDP-MurNAc biosynthesis, Fru-6P => UDP-MurNAc (M00995)
* UDP-ManNAcA biosynthesis, UDP-GlcNAc => UDP-ManNAcA (M01014)
* UDP-MurNAc biosynthesis, anhMurNAc => UDP-MurNAc (M00996)
